One subsystem of B_fragilis_NCTC9343 (cumbof/muODE), a genome-scale metabolic model of an organism or community that the file does not name: 8 reactions and 3 genes.

1. Acetoin:NAD+ oxidoreductase, EC 1.1.1.303
   NAD + ACTN <-> H+ + NADH + DTYL  (cytosol)
   Genes: NC_003228_3_1536

2. pyruvate:pyruvate acetaldehydetransferase (decarboxylating), EC 2.2.1.6
   2 Pyruvate + H+ -> CO2 + ALCTT  (cytosol)
   Genes: NC_003228_3_3151 or NC_003228_3_3490

3. 2-Acetolactate pyruvate-lyase (carboxylating), EC 2.2.1.6
   ALCTT + TPP <-> Pyruvate + 2-Hydroxyethyl-ThPP  (cytosol)
   Genes: NC_003228_3_3151 or NC_003228_3_3490

4. pyruvate:thiamin diphosphate acetaldehydetransferase (decarboxylating), EC 2.2.1.6
   Pyruvate + H+ + TPP -> CO2 + 2-Hydroxyethyl-ThPP  (cytosol)
   Genes: NC_003228_3_3151 or NC_003228_3_3490

5. (S)-2-Aceto-2-hydroxybutanoate pyruvate-lyase (carboxylating), EC 2.2.1.6
   2-Hydroxyethyl-ThPP + 2-Oxobutyrate <-> TPP + 2-Aceto-2-hydroxybutanoate  (cytosol)
   Genes: NC_003228_3_3151 or NC_003228_3_3490

6. (S)-2-Acetolactate pyruvate-lyase (carboxylating), EC 2.2.1.6
   TPP + (2S)-2-hydroxy-2-methyl-3-oxobutanoate <-> Pyruvate + 2-Hydroxyethyl-ThPP  (cytosol)
   Genes: NC_003228_3_3151 or NC_003228_3_3490

7. pyruvate:2-oxobutanoate acetaldehydetransferase (decarboxylating), EC 2.2.1.6
   Pyruvate + H+ + 2-Oxobutyrate -> CO2 + 2-Aceto-2-hydroxybutanoate  (cytosol)
   Genes: NC_003228_3_3151 or NC_003228_3_3490

8. pyruvate:pyruvate acetaldehydetransferase (decarboxylating), EC 2.2.1.6
   2 Pyruvate + H+ -> CO2 + (2S)-2-hydroxy-2-methyl-3-oxobutanoate  (cytosol)
   Genes: NC_003228_3_3151 or NC_003228_3_3490

Subsystem: pyruvate fermentation to (S)-acetoin